MANNCAT-PWY, PWY-5659 in Pseudomonas putida KT2440
Subsystem of Generated from BioCyc Pathway/Genome Database (SystemsBioinformatics/pub-data), a genome-scale metabolic model of Pseudomonas putida KT2440. It holds 3 reactions and 3 genes.

reaction | equation | compartment | EC | gene rule | PMID
MANNPISOM-RXN-MANNOSE-6P//FRUCTOSE-6P.24. | alpha-D-mannopyranose 6-phosphate ⇌ beta-D-fructofuranose 6-phosphate | CCO-CYTOSOL | 5.3.1.8 | (PP_1776) or (PP_4860) or (PP_1277) | -
MANNPISOM-RXN-CPD-15711//FRUCTOSE-6P.23. | beta-D-mannopyranose 6-phosphate ⇌ beta-D-fructofuranose 6-phosphate | CCO-CYTOSOL | 5.3.1.8 | (PP_1776) or (PP_4860) or (PP_1277) | -
MANNPISOM-RXN: D-mannose-6-phosphate aldose-ketose-isomerase | D-mannopyranose 6-phosphate ⇌ beta-D-fructofuranose 6-phosphate | CCO-CYTOSOL | 5.3.1.8 | (PP_1776) or (PP_4860) or (PP_1277) | -